Peptide metabolism in Homo sapiens (part 1 of 2)
Subsystem of blankName (saracardoso/Metabolic_Models), a genome-scale metabolic model of Homo sapiens. It holds 242 reactions.

1. Metabolism (Formation/Degradation) of AlaArgCys
   2 H2O + Alanyl-Arginyl-Cysteine => alanine + arginine + cysteine  (cytosol) Closed in the default model.

2. Metabolism (Formation/Degradation) of ArgAlaAla
   arginine + D-alanyl-D-alanine => H2O + Arginyl-Alanyl-Alanine  (cytosol) Closed in the default model.

3. Metabolism (Formation/Degradation) of ArgGlyGly
   arginine + Glycyl-Glycine => H2O + Arginyl-Glycyl-Glycine  (cytosol) Closed in the default model.

4. Metabolism (Formation/Degradation) of AlaArgGly
   2 H2O + Alanyl-Arginyl-Glycine => alanine + arginine + glycine  (cytosol) Closed in the default model.

5. Metabolism (Formation/Degradation) of AlaAsnLeu
   2 H2O + Alanyl-Asparaginyl-Leucine => alanine + asparagine + leucine  (cytosol) Closed in the default model.

6. Metabolism (Formation/Degradation) of AlaGlyLys
   2 H2O + Alanyl-Glycyl-Lysine => alanine + glycine + lysine  (cytosol) Closed in the default model.

7. Metabolism (Formation/Degradation) of AlaHisAla
   2 H2O + Alanyl-Histidyl-Alanine => 2 alanine + histidine  (cytosol) Closed in the default model.

8. Metabolism (Formation/Degradation) of ProHistyr
   2 H2O + Prolyl-Histidyl-Tyrosine <=> H+ + histidine + proline + tyrosine  (cytosol)

9. Metabolism (Formation/Degradation) of AlaLysThr
   2 H2O + Alanyl-Lysine-Threonine => alanine + lysine + threonine  (cytosol) Closed in the default model.

10. Metabolism (Formation/Degradation) of ArgAlaPhe
   2 H2O + Arginyl-Alanine-Phenylalanine => alanine + arginine + phenylalanine  (cytosol) Closed in the default model.

11. Metabolism (Formation/Degradation) of ArgAlaThr
   2 H2O + Arginyl-Alanyl-Threonine => alanine + arginine + threonine  (cytosol) Closed in the default model.

12. Metabolism (Formation/Degradation) of ArgArg
   H2O + Arginyl-Arginine => 2 arginine  (cytosol) Closed in the default model.

13. Metabolism (Formation/Degradation) of ArgArgLys
   2 H2O + Arginyl-Arginyl-Lysine => 2 arginine + lysine  (cytosol) Closed in the default model.

14. Metabolism (Formation/Degradation) of ArgArgMet
   2 H2O + Arginyl-Arginyl-Metheonine => 2 arginine + methionine  (cytosol) Closed in the default model.

15. Metabolism (Formation/Degradation) of ArgCysGly
   2 H2O + Arginyl-Cystinyl-Glycine => arginine + cysteine + glycine  (cytosol) Closed in the default model.

16. Metabolism (Formation/Degradation) of ArgCysSer
   2 H2O + Arginyl-Cystinyl-Serine => arginine + cysteine + serine  (cytosol) Closed in the default model.

17. Metabolism (Formation/Degradation) of ArgGluGlu
   2 H2O + Arginyl-Glutamyl-Glutamate => arginine + 2 glutamate  (cytosol) Closed in the default model.

18. Metabolism (Formation/Degradation) of ArgGluPro
   2 H2O + Arginyl-Glutamyl-Proline => arginine + glutamate + proline  (cytosol) Closed in the default model.

19. Metabolism (Formation/Degradation) of ArgHisThr
   2 H2O + Arginyl-Histidyl-Threonine => arginine + histidine + threonine  (cytosol) Closed in the default model.

20. Metabolism (Formation/Degradation) of ArgLeuPhe
   2 H2O + Arginyl-Leucyl-Phenylalanine => arginine + leucine + phenylalanine  (cytosol) Closed in the default model.

21. Metabolism (Formation/Degradation) of ArgLysAsp
   2 H2O + Arginyl-Lysyl-Aspartate => arginine + aspartate + lysine  (cytosol) Closed in the default model.

22. Metabolism (Formation/Degradation) of ArgPheArg
   2 H2O + Arginyl-Phenylalanine-Arginine => 2 arginine + phenylalanine  (cytosol) Closed in the default model.

23. Metabolism (Formation/Degradation) of ArgProMet
   2 H2O + Arginyl-Prolyl-Methionine => arginine + methionine + proline  (cytosol) Closed in the default model.

24. Metabolism (Formation/Degradation) of ArgProThr
   2 H2O + Arginyl-Prolyl-Threonine => arginine + proline + threonine  (cytosol) Closed in the default model.

25. Metabolism (Formation/Degradation) of ArgSerSer
   2 H2O + Arginyl-Seryl-Serine => arginine + 2 serine  (cytosol) Closed in the default model.

26. Metabolism (Formation/Degradation) of ArgtyrVal
   2 H2O + Argtyrval => arginine + tyrosine + valine  (cytosol) Closed in the default model.

27. Metabolism (Formation/Degradation) of ArgValCys
   2 H2O + Arginyl-Valyl-Cysteine => arginine + cysteine + valine  (cytosol) Closed in the default model.

28. Metabolism (Formation/Degradation) of ArgValTrp
   2 H2O + Arginyl-Valyl-Tryptophan => arginine + tryptophan + valine  (cytosol) Closed in the default model.

29. Metabolism (Formation/Degradation) of TrpGlyLeu
   tryptophan + Glycylleucine => H2O + Tryptophanyl-Glycyl-Leucine  (cytosol) Closed in the default model.

30. Metabolism (Formation/Degradation) of TrpGlyPhe
   tryptophan + Glycyl-Phenylalanine => H2O + Tryptophanyl-Glycyl-Phenylalanine  (cytosol) Closed in the default model.

31. Metabolism (Formation/Degradation) of TrpProGly
   tryptophan + L-Prolinylglycine => H+ + H2O + Tryptophanyl-Prolyl-Glycine  (cytosol) Closed in the default model.

32. Metabolism (Formation/Degradation) of AsnAsnArg
   2 H2O + Asparaginyl-Asparaginyl-Arginine => arginine + 2 asparagine  (cytosol) Closed in the default model.

33. Metabolism (Formation/Degradation) of AsnCysCys
   2 H2O + Asparaginyl-Cysteinyl-Cysteine => asparagine + 2 cysteine  (cytosol) Closed in the default model.

34. Metabolism (Formation/Degradation) of AsnMetPro
   2 H2O + Asparaginyl-Methionyl-Proline => asparagine + methionine + proline  (cytosol) Closed in the default model.

35. Metabolism (Formation/Degradation) of AsnPheAsp
   2 H2O + Asparaginyl-Phenylalanyl-Aspartate => asparagine + aspartate + phenylalanine  (cytosol) Closed in the default model.

36. Metabolism (Formation/Degradation) of AsnPheCys
   2 H2O + Asparaginyl-Phenylalanyl-Cysteine => asparagine + cysteine + phenylalanine  (cytosol) Closed in the default model.

37. Metabolism (Formation/Degradation) of AsntyrGly
   2 H2O + Asparaginyl-Tyrosyl-Glycine => asparagine + glycine + tyrosine  (cytosol) Closed in the default model.

38. Metabolism (Formation/Degradation) of AsntyrPhe
   2 H2O + Asparaginyl-Tyrosyl-Phenylalanine => asparagine + phenylalanine + tyrosine  (cytosol) Closed in the default model.

39. Metabolism (Formation/Degradation) of AsntyrThr
   2 H2O + Asparaginyl-Tyrosyl-Threonine => asparagine + threonine + tyrosine  (cytosol) Closed in the default model.

40. Metabolism (Formation/Degradation) of AspAlaArg
   2 H2O + Asparaginyl-Alanyl-Arginine => alanine + arginine + aspartate  (cytosol) Closed in the default model.

41. Metabolism (Formation/Degradation) of AspAsnGlu
   2 H2O + Aspartyl-Asparaginyl-Glutamate => asparagine + aspartate + glutamate  (cytosol) Closed in the default model.

42. Metabolism (Formation/Degradation) of AspGlu
   H2O + Aspartyl-Glutamate => aspartate + glutamate  (cytosol) Closed in the default model.

43. Metabolism (Formation/Degradation) of AspGluPro
   2 H2O + Aspartyl-Glutamyl-Proline => aspartate + glutamate + proline  (cytosol) Closed in the default model.

44. Metabolism (Formation/Degradation) of AspGluTrp
   2 H2O + Aspartyl-Glutamyl-Tryptophan => aspartate + glutamate + tryptophan  (cytosol) Closed in the default model.

45. Metabolism (Formation/Degradation) of AspHisCys
   2 H2O + Aspartyl-Histidyl-Cysteine => aspartate + cysteine + histidine  (cytosol) Closed in the default model.

46. Metabolism (Formation/Degradation) of AspHisPro
   2 H2O + Aspartyl-Histidyl-Proline => aspartate + histidine + proline  (cytosol) Closed in the default model.

47. Metabolism (Formation/Degradation) of AspLysGlu
   2 H2O + Aspartyl-Lysyl-Glutamate => aspartate + glutamate + lysine  (cytosol) Closed in the default model.

48. Metabolism (Formation/Degradation) of AspLysHis
   2 H2O + Aspartyl-Lysyl-Histidine => aspartate + histidine + lysine  (cytosol) Closed in the default model.

49. Metabolism (Formation/Degradation) of AspMetAsp
   2 H2O + Aspartyl-Methionyl-Aspartate => 2 aspartate + methionine  (cytosol) Closed in the default model.

50. Metabolism (Formation/Degradation) of AspProLys
   2 H2O + Aspartyl-Prolyl-Lysine => aspartate + lysine + proline  (cytosol) Closed in the default model.

51. Metabolism (Formation/Degradation) of AspValAsn
   2 H2O + Aspartyl-Valyl-Asparagine => asparagine + aspartate + valine  (cytosol) Closed in the default model.

52. Metabolism (Formation/Degradation) of CysAsnMet
   2 H2O + Cystyl-Asparaginyl-Methionine => asparagine + cysteine + methionine  (cytosol) Closed in the default model.

53. Metabolism (Formation/Degradation) of CysAspPhe
   2 H2O + Cystyl-Aspartyl-Phenylalanine => aspartate + cysteine + phenylalanine  (cytosol) Closed in the default model.

54. Metabolism (Formation/Degradation) of CysCys
   H2O + Cystyl-Cysteine => 2 cysteine  (cytosol) Closed in the default model.

55. Metabolism (Formation/Degradation) of CysGlnMet
   2 H2O + Cystyl-Glutaminyl-Methionine => cysteine + glutamine + methionine  (cytosol) Closed in the default model.

56. Metabolism (Formation/Degradation) of CysGluHis
   2 H2O + Cystyl-Glutamyl-Histidine => cysteine + glutamate + histidine  (cytosol) Closed in the default model.

57. Metabolism (Formation/Degradation) of CysGluTrp
   2 H2O + Cystyl-Glutamyl-Tryptophan => cysteine + glutamate + tryptophan  (cytosol) Closed in the default model.

58. Metabolism (Formation/Degradation) of CysLeuThr
   2 H2O + Cystyl-Leucyl-Threonine => cysteine + leucine + threonine  (cytosol) Closed in the default model.

59. Metabolism (Formation/Degradation) of CysSerMet
   2 H2O + Cystyl-Seryl-Methionine => cysteine + methionine + serine  (cytosol) Closed in the default model.

60. Metabolism (Formation/Degradation) of CystyrAsn
   2 H2O + Cystyl-Tyrosyl-Asparagine => asparagine + cysteine + tyrosine  (cytosol) Closed in the default model.

61. Metabolism (Formation/Degradation) of GlnAsnGln
   2 H2O + Glutaminyl-Asparaginyl-Glutamine => asparagine + 2 glutamine  (cytosol) Closed in the default model.

62. Metabolism (Formation/Degradation) of GlnHisHis
   2 H2O + Glutaminyl-Histidyl-Histidine => glutamine + 2 histidine  (cytosol) Closed in the default model.

63. Metabolism (Formation/Degradation) of GlnHisLys
   2 H2O + Glutaminyl-Histidyl-Lysine => glutamine + histidine + lysine  (cytosol) Closed in the default model.

64. Metabolism (Formation/Degradation) of GlnLysLys
   2 H2O + Glutaminyl-Lysyl-Lysine => glutamine + 2 lysine  (cytosol) Closed in the default model.

65. Metabolism (Formation/Degradation) of GlnLysTrp
   2 H2O + Glutaminyl-Lysyl-Tryptophan => glutamine + lysine + tryptophan  (cytosol) Closed in the default model.

66. Metabolism (Formation/Degradation) of GlnProGlu
   2 H2O + Glutaminyl-Prolyl-Glutamate => glutamate + glutamine + proline  (cytosol) Closed in the default model.

67. Metabolism (Formation/Degradation) of GlnTrpGlu
   2 H2O + Glutaminyl-Tryptophanyl-Glutamate => glutamate + glutamine + tryptophan  (cytosol) Closed in the default model.

68. Metabolism (Formation/Degradation) of GlntyrLeu
   2 H2O + Glutaminyl-Tyrosyl-Leucine => glutamine + leucine + tyrosine  (cytosol) Closed in the default model.

69. Metabolism (Formation/Degradation) of GluArgLeu
   2 H2O + Glutaminyl-Arginyl-Leucine => arginine + glutamate + leucine  (cytosol) Closed in the default model.

70. Metabolism (Formation/Degradation) of GluAsnLeu
   2 H2O + Glutaminyl-Asparaginyl-Leucine => asparagine + glutamate + leucine  (cytosol) Closed in the default model.

71. Metabolism (Formation/Degradation) of GluGlu
   H2O + Glutamyl-Glutamate => 2 glutamate  (cytosol) Closed in the default model.

72. Metabolism (Formation/Degradation) of GluIleLys
   2 H2O + Glutamyl-Isoleucyl-Lysine => glutamate + isoleucine + lysine  (cytosol) Closed in the default model.

73. Metabolism (Formation/Degradation) of GluLeu
   H2O + Glutamyl-Leucine => glutamate + leucine  (cytosol) Closed in the default model.

74. Metabolism (Formation/Degradation) of GluMet
   H2O + Glutamyl-Methionine => glutamate + methionine  (cytosol) Closed in the default model.

75. Metabolism (Formation/Degradation) of GluMetHis
   2 H2O + Glutamyl-Methioninyl-Histidine => glutamate + histidine + methionine  (cytosol) Closed in the default model.

76. Metabolism (Formation/Degradation) of GluThr
   H2O + Glutamyl-Threonine => glutamate + threonine  (cytosol) Closed in the default model.

77. Metabolism (Formation/Degradation) of GluThrLys
   2 H2O + Glutamyl-Threonyl-Lysine => glutamate + lysine + threonine  (cytosol) Closed in the default model.

78. Metabolism (Formation/Degradation) of GluTrpAla
   2 H2O + Glutamyl-Tryptophanyl-Alanine => alanine + glutamate + tryptophan  (cytosol) Closed in the default model.

79. Metabolism (Formation/Degradation) of GlyHisAsn
   2 H2O + Glycyl-Histidyl-Asparagine => asparagine + glycine + histidine  (cytosol) Closed in the default model.

80. Metabolism (Formation/Degradation) of GlyHisLys
   2 H2O + Glycyl-Histidyl-Lysine => glycine + histidine + lysine  (cytosol) Closed in the default model.

81. Metabolism (Formation/Degradation) of GlyLysCys
   2 H2O + Glycyl-Lysyl-Cysteine => cysteine + glycine + lysine  (cytosol) Closed in the default model.

82. Metabolism (Formation/Degradation) of GlyLysPhe
   2 H2O + Glycyl-Lysyl-Phenylalanine => glycine + lysine + phenylalanine  (cytosol) Closed in the default model.

83. Metabolism (Formation/Degradation) of GlytyrLys
   2 H2O + Glycyl-Tyrosyl-Lysine => glycine + lysine + tyrosine  (cytosol) Closed in the default model.

84. Metabolism (Formation/Degradation) of GlyValHis
   2 H2O + Glycyl-Valyl-Histidine => glycine + histidine + valine  (cytosol) Closed in the default model.

85. Metabolism (Formation/Degradation) of HisArgCys
   2 H2O + Histidyl-Arginyl-Cysteine => arginine + cysteine + histidine  (cytosol) Closed in the default model.

86. Metabolism (Formation/Degradation) of HisArgSer
   2 H2O + Histidyl-Arginyl-Serine => arginine + histidine + serine  (cytosol) Closed in the default model.

87. Metabolism (Formation/Degradation) of HisAsp
   H2O + Histidyl-Aspartate => aspartate + histidine  (cytosol) Closed in the default model.

88. Metabolism (Formation/Degradation) of HisCysCys
   2 H2O + Histidyl-Cystyl-Cysteine => 2 cysteine + histidine  (cytosol) Closed in the default model.

89. Metabolism (Formation/Degradation) of HisGlnAla
   2 H2O + Histidyl-Glutaminyl-Alanine => alanine + glutamine + histidine  (cytosol) Closed in the default model.

90. Metabolism (Formation/Degradation) of HisGlu
   H2O + Histidyl-Glutamate => glutamate + histidine  (cytosol) Closed in the default model.

91. Metabolism (Formation/Degradation) of HisGluGln
   2 H2O + Histidyl-Glutamyl-Glutamine => glutamate + glutamine + histidine  (cytosol) Closed in the default model.

92. Metabolism (Formation/Degradation) of HisGlyLys
   2 H2O + Histidyl-Lysyl-Lysine => glycine + histidine + lysine  (cytosol) Closed in the default model.

93. Metabolism (Formation/Degradation) of HisHisLys
   2 H2O + Histidyl-Histidyl-Lysine => 2 histidine + lysine  (cytosol) Closed in the default model.

94. Metabolism (Formation/Degradation) of HisLysAla
   2 H2O + Histidyl-Lysyl-Alanine => alanine + histidine + lysine  (cytosol) Closed in the default model.

95. Metabolism (Formation/Degradation) of HisLysGlu
   2 H2O + Histidyl-Lysyl-Glutamate => glutamate + histidine + lysine  (cytosol) Closed in the default model.

96. Metabolism (Formation/Degradation) of HisLysIle
   2 H2O + Histidyl-Lysyl-Isoleucine => histidine + isoleucine + lysine  (cytosol) Closed in the default model.

97. Metabolism (Formation/Degradation) of HisLysThr
   2 H2O + Histidyl-Lysyl-Threonine => histidine + lysine + threonine  (cytosol) Closed in the default model.

98. Metabolism (Formation/Degradation) of HisLysVal
   2 H2O + Histidyl-Lysyl-Valine => histidine + lysine + valine  (cytosol) Closed in the default model.

99. Metabolism (Formation/Degradation) of HisMet
   H2O + Histidyl-Methionine => histidine + methionine  (cytosol) Closed in the default model.

100. Metabolism (Formation/Degradation) of HisMetGln
   2 H2O + Histidyl-Methionyl-Glutamine => glutamine + histidine + methionine  (cytosol) Closed in the default model.

101. Metabolism (Formation/Degradation) of HisPheArg
   2 H2O + Histidyl-Phenylalanyl-Arginine => arginine + histidine + phenylalanine  (cytosol) Closed in the default model.

102. Metabolism (Formation/Degradation) of HisProLys
   2 H2O + Histidyl-Prolyl-Lysine => histidine + lysine + proline  (cytosol) Closed in the default model.

103. Metabolism (Formation/Degradation) of HisTrpHis
   2 H2O + Histidyl-Tryptophanyl-Histidine => 2 histidine + tryptophan  (cytosol) Closed in the default model.

104. Metabolism (Formation/Degradation) of IleArgIle
   2 H2O + Isoleucyl-Arginyl-Isoleucine => arginine + 2 isoleucine  (cytosol) Closed in the default model.

105. Metabolism (Formation/Degradation) of IleAsnHis
   2 H2O + Isoleucyl-Asparaginyl-Histidine => asparagine + histidine + isoleucine  (cytosol) Closed in the default model.

106. Metabolism (Formation/Degradation) of IleAsp
   H2O + Isolecyl-Aspartate => aspartate + isoleucine  (cytosol) Closed in the default model.

107. Metabolism (Formation/Degradation) of IleGlnGlu
   2 H2O + Isolecyl-Glutaminyl-Glutamate => glutamate + glutamine + isoleucine  (cytosol) Closed in the default model.

108. Metabolism (Formation/Degradation) of IleGlyArg
   2 H2O + Isolecyl-Glycyl-Arginine => arginine + glycine + isoleucine  (cytosol) Closed in the default model.

109. Metabolism (Formation/Degradation) of IleProLys
   2 H2O + Isolecyl-Prolyl-Lysine => isoleucine + lysine + proline  (cytosol) Closed in the default model.

110. Metabolism (Formation/Degradation) of IleSerArg
   2 H2O + Isolecyl-Seryl-Arginine => arginine + isoleucine + serine  (cytosol) Closed in the default model.

111. Metabolism (Formation/Degradation) of IleTrptyr
   2 H2O + Isolecyl-Tryptophanyl-Tyrosine => isoleucine + tryptophan + tyrosine  (cytosol) Closed in the default model.

112. Metabolism (Formation/Degradation) of LeuAlaArg
   2 H2O + Leucyl-Alanyl-Arginine => alanine + arginine + leucine  (cytosol) Closed in the default model.

113. Metabolism (Formation/Degradation) of LeuAsnAsp
   2 H2O + Leucyl-Asparaginyl-Aspartate => asparagine + aspartate + leucine  (cytosol) Closed in the default model.

114. Metabolism (Formation/Degradation) of LeuAspLys
   2 H2O + Leucyl-Aspartyl-Lysine => aspartate + leucine + lysine  (cytosol) Closed in the default model.

115. Metabolism (Formation/Degradation) of LeuLeuTrp
   2 H2O + Leucyl-Leucyl-Tryptophan => 2 leucine + tryptophan  (cytosol) Closed in the default model.

116. Metabolism (Formation/Degradation) of LeuPro
   H2O + Leucyl-Proline => leucine + proline  (cytosol) Closed in the default model.

117. Metabolism (Formation/Degradation) of LeuProArg
   2 H2O + Leucyl-Prolyl-Arginine => arginine + leucine + proline  (cytosol) Closed in the default model.

118. Metabolism (Formation/Degradation) of LeuSerTrp
   2 H2O + Leucyl-Seryl-Tryptophan => leucine + serine + tryptophan  (cytosol) Closed in the default model.

119. Metabolism (Formation/Degradation) of LeuTrp
   H2O + Leucyl-Tryptophan => leucine + tryptophan  (cytosol) Closed in the default model.

120. Metabolism (Formation/Degradation) of LeuTrpArg
   2 H2O + Leucyl-Tryptophanyl-Arginine => arginine + leucine + tryptophan  (cytosol) Closed in the default model.

121. Metabolism (Formation/Degradation) of Leutyrtyr
   2 H2O + Leucyl-Tyrosyl-Tyrosine => leucine + 2 tyrosine  (cytosol) Closed in the default model.

122. Metabolism (Formation/Degradation) of LeuVal
   H2O + Leucyl-Valine => leucine + valine  (cytosol) Closed in the default model.

123. Metabolism (Formation/Degradation) of LysArgLeu
   H+ + 2 H2O + Lysyl-Arginyl-Leucine => arginine + leucine + lysine  (cytosol) Closed in the default model.